A KEGG organism pathway
Organism: Rhizoctonia solani (Eukaryotes > Fungi > Basidiomycetes > Agaricomycetes)
Projected from a reference pathway through KEGG orthologs, so not all of it need apply to this organism.
Only part of this genome's gene assignments is listed here. (part 2 of 8)

## Reaction sequence 11
(4) 1-(2-Carboxyphenylamino)-1-deoxy-D-ribulose 5-phosphate <=> Indoleglycerol phosphate. 1-(2-Carboxyphenylamino)-1-deoxy-D-ribulose 5-phosphate <=> Indoleglycerol phosphate + CO2 + H2O (R03508, EC 4.1.1.48). Catalysed by anthranilate synthase / indole-3-glycerol phosphate synthase / phosphoribosylanthranilate isomerase: RhiXN_07285.
(5) Indoleglycerol phosphate <=> L-Tryptophan. L-Serine + Indoleglycerol phosphate <=> L-Tryptophan + D-Glyceraldehyde 3-phosphate + H2O (R02722, EC 4.2.1.20). Catalysed by tryptophan synthase: RhiXN_02214.

## Reaction sequence 12
(1) L-Glutamine <=> Carbamoyl phosphate. 2 ATP + L-Glutamine + HCO3- + H2O <=> 2 ADP + Orthophosphate + L-Glutamate + Carbamoyl phosphate (R00575, EC 6.3.5.5). Catalysed by carbamoyl-phosphate synthase large subunit: RhiXN_07420; carbamoyl-phosphate synthase small subunit: RhiXN_06553; carbamoyl-phosphate synthase / aspartate carbamoyltransferase: RhiXN_07705.
(2) Carbamoyl phosphate <=> N-Carbamoyl-L-aspartate. Carbamoyl phosphate + L-Aspartate <=> Orthophosphate + N-Carbamoyl-L-aspartate (R01397, EC 2.1.3.2). Catalysed by carbamoyl-phosphate synthase / aspartate carbamoyltransferase: RhiXN_07705.
(3) N-Carbamoyl-L-aspartate <=> (S)-Dihydroorotate. (S)-Dihydroorotate + H2O <=> N-Carbamoyl-L-aspartate (R01993, EC 3.5.2.3). Catalysed by dihydroorotase: RhiXN_03922.
(4) (S)-Dihydroorotate <=> Orotate. (S)-Dihydroorotate + Fumarate <=> Orotate + Succinate (R01867, EC 1.3.98.1). Catalysed by dihydroorotate dehydrogenase (fumarate): RhiXN_00600.
(5) Orotate + 5-Phospho-alpha-D-ribose 1-diphosphate <=> Orotidine 5'-phosphate. Orotidine 5'-phosphate + Diphosphate <=> Orotate + 5-Phospho-alpha-D-ribose 1-diphosphate (R01870, EC 2.4.2.10). Catalysed by orotate phosphoribosyltransferase: RhiXN_08661.
(6) Orotidine 5'-phosphate <=> UMP. Orotidine 5'-phosphate <=> UMP + CO2 (R00965, EC 4.1.1.23). Catalysed by orotidine-5'-phosphate decarboxylase: RhiXN_04281.

## Reaction sequence 13
(1) Acetyl-CoA + Oxaloacetate <=> Citrate. Reaction R00351 (RhiXN_03042, RhiXN_03296, RhiXN_02080), as in step 1 of reaction sequence 8.
(2) Citrate <=> cis-Aconitate. Reaction R01325 (RhiXN_11954), as in step 2 of reaction sequence 8.
(3) cis-Aconitate <=> Isocitrate. Reaction R01900 (RhiXN_11954), as in step 2 of reaction sequence 8.
(4) Isocitrate <=> Glyoxylate. Isocitrate <=> Succinate + Glyoxylate (R00479, EC 4.1.3.1). Catalysed by isocitrate/methylisocitrate lyase: RhiXN_02109, RhiXN_11624.
(5) Acetyl-CoA + Glyoxylate <=> (S)-Malate. (S)-Malate + CoA <=> Acetyl-CoA + H2O + Glyoxylate (R00472, EC 2.3.3.9). Catalysed by malate synthase: RhiXN_05902.
(6) (S)-Malate <=> Oxaloacetate. (S)-Malate + NAD+ <=> Oxaloacetate + NADH + H+ (R00342, EC 1.1.1.37). Catalysed by malate dehydrogenase: RhiXN_12019.

## Reaction sequence 14
(1) L-Glutamate <=> N-Acetyl-L-glutamate. Acetyl-CoA + L-Glutamate <=> CoA + N-Acetyl-L-glutamate (R00259, EC 2.3.1.1). Catalysed by amino-acid N-acetyltransferase: RhiXN_06293; glutamate N-acetyltransferase / amino-acid N-acetyltransferase: RhiXN_04858.
(2) N-Acetyl-L-glutamate <=> N-Acetyl-L-glutamate 5-phosphate. ATP + N-Acetyl-L-glutamate <=> ADP + N-Acetyl-L-glutamate 5-phosphate (R02649, EC 2.7.2.8). Catalysed by N-acetyl-gamma-glutamyl-phosphate reductase / acetylglutamate kinase: RhiXN_05512.
(3) N-Acetyl-L-glutamate 5-phosphate <=> N-Acetyl-L-glutamate 5-semialdehyde. N-Acetyl-L-glutamate 5-semialdehyde + Orthophosphate + NADP+ <=> N-Acetyl-L-glutamate 5-phosphate + NADPH + H+ (R03443, EC 1.2.1.38). Catalysed by N-acetyl-gamma-glutamyl-phosphate reductase / acetylglutamate kinase: RhiXN_05512.
(4) N-Acetyl-L-glutamate 5-semialdehyde <=> N-Acetylornithine. N-Acetylornithine + 2-Oxoglutarate <=> N-Acetyl-L-glutamate 5-semialdehyde + L-Glutamate (R02283, EC 2.6.1.11). Catalysed by acetylornithine aminotransferase: RhiXN_00884.
(5) N-Acetylornithine <=> L-Ornithine. N-Acetylornithine + L-Glutamate <=> L-Ornithine + N-Acetyl-L-glutamate (R02282, EC 2.3.1.35). Catalysed by glutamate N-acetyltransferase / amino-acid N-acetyltransferase: RhiXN_04858.

## Reaction sequence 15
(1) Tetrahydrofolate <=> 5,10-Methylenetetrahydrofolate. 5,10-Methylenetetrahydrofolate + Glycine + H2O <=> Tetrahydrofolate + L-Serine (R00945, EC 2.1.2.1). Catalysed by glycine hydroxymethyltransferase: RhiXN_08575.
(2) 5,10-Methylenetetrahydrofolate <=> 5,10-Methenyltetrahydrofolate. 5,10-Methylenetetrahydrofolate + NADP+ <=> 5,10-Methenyltetrahydrofolate + NADPH (R01220, EC 1.5.1.5). Catalysed by methylenetetrahydrofolate dehydrogenase (NADP+) / methenyltetrahydrofolate cyclohydrolase / formyltetrahydrofolate synthetase: RhiXN_04163. Alternatively: 5,10-Methylenetetrahydrofolate + NAD+ <=> 5,10-Methenyltetrahydrofolate + NADH (R01218, EC 1.5.1.15). Catalysed by methylenetetrahydrofolate dehydrogenase (NAD+): RhiXN_04194.
(3) 5,10-Methenyltetrahydrofolate <=> 10-Formyltetrahydrofolate. 5,10-Methenyltetrahydrofolate + H2O <=> 10-Formyltetrahydrofolate + H+ (R01655, EC 3.5.4.9). Catalysed by methylenetetrahydrofolate dehydrogenase (NADP+) / methenyltetrahydrofolate cyclohydrolase / formyltetrahydrofolate synthetase: RhiXN_04163.
(4) 10-Formyltetrahydrofolate <=> Tetrahydrofolate. Tetrahydrofolate + Formate + ATP <=> ADP + Orthophosphate + 10-Formyltetrahydrofolate (R00943, EC 6.3.4.3). Catalysed by methylenetetrahydrofolate dehydrogenase (NADP+) / methenyltetrahydrofolate cyclohydrolase / formyltetrahydrofolate synthetase: RhiXN_04163.

## Reaction sequence 16
(1) D-Fructose 6-phosphate + D-Glyceraldehyde 3-phosphate <=> D-Erythrose 4-phosphate + D-Xylulose 5-phosphate (R01067, EC 2.2.1.1). Catalysed by transketolase: RhiXN_04284.
(2) D-Erythrose 4-phosphate + D-Fructose 6-phosphate <=> Sedoheptulose 7-phosphate + D-Glyceraldehyde 3-phosphate. Sedoheptulose 7-phosphate + D-Glyceraldehyde 3-phosphate <=> D-Erythrose 4-phosphate + D-Fructose 6-phosphate (R08575, EC 2.2.1.2). Catalysed by transaldolase: RhiXN_08996.
(3) Sedoheptulose 7-phosphate + D-Glyceraldehyde 3-phosphate <=> D-Ribose 5-phosphate + D-Xylulose 5-phosphate (R01641, EC 2.2.1.1). Catalysed by transketolase: RhiXN_04284.
(4) D-Xylulose 5-phosphate <=> D-Ribulose 5-phosphate. D-Ribulose 5-phosphate <=> D-Xylulose 5-phosphate (R01529, EC 5.1.3.1). Catalysed by ribulose-phosphate 3-epimerase: RhiXN_00813.
(5) D-Ribulose 5-phosphate <=> D-Ribose 5-phosphate. D-Ribose 5-phosphate <=> D-Ribulose 5-phosphate (R01056, EC 5.3.1.6). Catalysed by ribose 5-phosphate isomerase A: RhiXN_05659.

## Reaction sequence 17
(1) Palmitoyl-CoA <=> 3-Dehydrosphinganine. Palmitoyl-CoA + L-Serine <=> 3-Dehydrosphinganine + CoA + CO2 (R01281, EC 2.3.1.50). Catalysed by serine palmitoyltransferase: RhiXN_10696.
(2) 3-Dehydrosphinganine <=> Sphinganine. Sphinganine + NADP+ <=> 3-Dehydrosphinganine + NADPH + H+ (R02978, EC 1.1.1.102). Catalysed by 3-dehydrosphinganine reductase: RhiXN_04154.
(3) Sphinganine <=> Dihydroceramide. Acyl-CoA + Sphinganine <=> CoA + Dihydroceramide (R06517, EC 2.3.1.297). Catalysed by very-long-chain ceramide synthase: RhiXN_00447, RhiXN_04515, RhiXN_06387.
(4) Dihydroceramide <=> N-Acylsphingosine. Dihydroceramide + 2 Ferrocytochrome b5 + Oxygen + 2 H+ <=> N-Acylsphingosine + 2 Ferricytochrome b5 + 2 H2O (R06519, EC 1.14.19.17). Catalysed by sphingolipid 4-desaturase/C4-monooxygenase: RhiXN_08480.
(5) N-Acylsphingosine <=> Sphingosine. N-Acylsphingosine + H2O <=> Fatty acid + Sphingosine (R01494, EC 3.5.1.23). Catalysed by neutral ceramidase: RhiXN_07235.

## Reaction sequence 18
(1) (Glc)3 (GlcNAc)2 (Man)9 (Asn)1 <=> (Glc)2 (GlcNAc)2 (Man)9 (Asn)1. H2O + G00009 <=> beta-D-Glucose + G00171 (R05979, EC 3.2.1.106). Catalysed by mannosyl-oligosaccharide glucosidase: RhiXN_02033.
(2) (Glc)2 (GlcNAc)2 (Man)9 (Asn)1 <=> (Glc)1 (GlcNAc)2 (Man)9 (Asn)1. H2O + G00171 <=> D-Glucose + G00010 (R05980, EC 3.2.1.207). Catalysed by mannosyl-oligosaccharide alpha-1,3-glucosidase: RhiXN_07322.
(3) (Glc)1 (GlcNAc)2 (Man)9 (Asn)1 <=> (GlcNAc)2 (Man)9 (Asn)1. H2O + G00010 <=> D-Glucose + G00011 (R05981, EC 3.2.1.207). Catalysed by mannosyl-oligosaccharide alpha-1,3-glucosidase: RhiXN_07322.
(4) (GlcNAc)2 (Man)9 (Asn)1 <=> (GlcNAc)2 (Man)8 (Asn)1. H2O + G00011 <=> D-Mannose + G10694 (R06722, EC 3.2.1.209). Catalysed by endoplasmic reticulum Man9GlcNAc2 1,2-alpha-mannosidase: RhiXN_00909, RhiXN_06777, RhiXN_10964.
(5) (GlcNAc)2 (Man)8 (Asn)1 <=> (GlcNAc)2 (Man)5 (Asn)1. G10694 + 3 H2O <=> G00012 + 3 D-Mannose (R12479, EC 3.2.1.113). Catalysed by mannosyl-oligosaccharide alpha-1,2-mannosidase: RhiXN_00690, RhiXN_06481, RhiXN_06482.

## Reaction sequence 19
(1) L-Glutamate <=> 4-Aminobutanoate. L-Glutamate <=> 4-Aminobutanoate + CO2 (R00261, EC 4.1.1.15). Catalysed by glutamate decarboxylase: RhiXN_08530.
(2) 4-Aminobutanoate <=> Succinate semialdehyde. 4-Aminobutanoate + 2-Oxoglutarate <=> Succinate semialdehyde + L-Glutamate (R01648, EC 2.6.1.19). Catalysed by 4-aminobutyrate aminotransferase: RhiXN_06597.
(3) Succinate semialdehyde <=> Succinate. Succinate semialdehyde + NAD+ + H2O <=> Succinate + NADH + H+ (R00713, EC 1.2.1.16). Catalysed by succinate-semialdehyde dehydrogenase / glutarate-semialdehyde dehydrogenase: RhiXN_04169. Alternatively: Succinate semialdehyde + NADP+ + H2O <=> Succinate + NADPH + H+ (R00714, EC 1.2.1.16, 1.2.1.79). Catalysed by succinate-semialdehyde dehydrogenase / glutarate-semialdehyde dehydrogenase: RhiXN_04169.

## Reaction sequence 20
(1) Sulfate <=> Adenylyl sulfate. ATP + Sulfate <=> Diphosphate + Adenylyl sulfate (R00529, EC 2.7.7.4). Catalysed by sulfate adenylyltransferase: RhiXN_06428.
(2) Adenylyl sulfate <=> 3'-Phosphoadenylyl sulfate. ATP + Adenylyl sulfate <=> ADP + 3'-Phosphoadenylyl sulfate (R00509, EC 2.7.1.25). Catalysed by adenylylsulfate kinase: RhiXN_06833.
(3) 3'-Phosphoadenylyl sulfate <=> Sulfite. Thioredoxin + 3'-Phosphoadenylyl sulfate <=> Thioredoxin disulfide + Sulfite + Adenosine 3',5'-bisphosphate (R02021, EC 1.8.4.8). Catalysed by phosphoadenosine phosphosulfate reductase: RhiXN_03796.
(4) Sulfite <=> Hydrogen sulfide. Hydrogen sulfide + 3 NADP+ + 3 H2O <=> Sulfite + 3 NADPH + 3 H+ (R00858, EC 1.8.1.2). Catalysed by sulfite reductase (NADPH) flavoprotein alpha-component: RhiXN_00982; sulfite reductase (NADPH) hemoprotein beta-component: RhiXN_05070.

## Reaction sequence 21
(1) D-Galactose <=> alpha-D-Galactose (R10619, EC 5.1.3.3). Catalysed by aldose 1-epimerase: RhiXN_01110, RhiXN_01121, RhiXN_02625.
(2) alpha-D-Galactose <=> alpha-D-Galactose 1-phosphate. ATP + alpha-D-Galactose <=> ADP + alpha-D-Galactose 1-phosphate (R01092, EC 2.7.1.6). Catalysed by galactokinase: RhiXN_02626.
(3) alpha-D-Galactose 1-phosphate + UDP-glucose <=> UDP-alpha-D-galactose + D-Glucose 1-phosphate. UDP-glucose + alpha-D-Galactose 1-phosphate <=> D-Glucose 1-phosphate + UDP-alpha-D-galactose (R00955, EC 2.7.7.12). Catalysed by UDPglucose--hexose-1-phosphate uridylyltransferase: RhiXN_02259.
(4) UDP-alpha-D-galactose <=> UDP-glucose. UDP-glucose <=> UDP-alpha-D-galactose (R00291, EC 5.1.3.2). Catalysed by UDP-glucose 4-epimerase: RhiXN_09811.

## Reaction sequence 22
(1) Nitrate <=> Nitrite. Nitrite + NAD+ + H2O <=> Nitrate + NADH + H+ (R00794, EC 1.7.1.1, 1.7.1.2). Catalysed by nitrate reductase (NAD(P)H): RhiXN_02365. Alternatively: Nitrite + NADP+ + H2O <=> Nitrate + NADPH + H+ (R00796, EC 1.7.1.2, 1.7.1.3). Catalysed by nitrate reductase (NAD(P)H): RhiXN_02365.
(2) Nitrite <=> Ammonia. Ammonia + 3 NAD+ + 2 H2O <=> Nitrite + 3 NADH + 3 H+ (R00787, EC 1.7.1.4). Catalysed by nitrite reductase (NAD(P)H): RhiXN_02367. Alternatively: Ammonia + 3 NADP+ + 2 H2O <=> Nitrite + 3 NADPH + 3 H+ (R00789, EC 1.7.1.4). Catalysed by nitrite reductase (NAD(P)H): RhiXN_02367.

## Reaction sequence 23
(1) 3-Methyl-2-oxobutanoic acid + Acetyl-CoA <=> alpha-Isopropylmalate. alpha-Isopropylmalate + CoA <=> Acetyl-CoA + 3-Methyl-2-oxobutanoic acid + H2O (R01213, EC 2.3.3.13). Catalysed by 2-isopropylmalate synthase: RhiXN_01962.
(2) alpha-Isopropylmalate => (2R,3S)-3-Isopropylmalate. alpha-Isopropylmalate <=> 2-Isopropylmaleate + H2O (R03968, EC 4.2.1.33). Catalysed by 3-isopropylmalate dehydratase: RhiXN_04503. Then: (2R,3S)-3-Isopropylmalate <=> 2-Isopropylmaleate + H2O (R04001, EC 4.2.1.33). Catalysed by 3-isopropylmalate dehydratase: RhiXN_04503.
(3) (2R,3S)-3-Isopropylmalate <=> 4-Methyl-2-oxopentanoate. (2R,3S)-3-Isopropylmalate + NAD+ <=> (2S)-2-Isopropyl-3-oxosuccinate + NADH + H+ (R04426, EC 1.1.1.85). Catalysed by 3-isopropylmalate dehydrogenase: RhiXN_04558. Then: 4-Methyl-2-oxopentanoate + CO2 <=> (2S)-2-Isopropyl-3-oxosuccinate (R01652). Non-enzymatic.

## Reaction sequence 24
(1) D-Fructose 6-phosphate <=> D-Glucosamine 6-phosphate. L-Glutamine + D-Fructose 6-phosphate <=> L-Glutamate + D-Glucosamine 6-phosphate (R00768, EC 2.6.1.16). Catalysed by glutamine---fructose-6-phosphate transaminase (isomerizing): RhiXN_00502.
(2) D-Glucosamine 6-phosphate <=> N-Acetyl-D-glucosamine 6-phosphate. Acetyl-CoA + D-Glucosamine 6-phosphate <=> CoA + N-Acetyl-D-glucosamine 6-phosphate (R02058, EC 2.3.1.4). Catalysed by glucosamine-phosphate N-acetyltransferase: RhiXN_05062.
(3) N-Acetyl-D-glucosamine 6-phosphate <=> N-Acetyl-alpha-D-glucosamine 1-phosphate (R08193, EC 5.4.2.3). Catalysed by phosphoacetylglucosamine mutase: RhiXN_00655.
(4) N-Acetyl-alpha-D-glucosamine 1-phosphate <=> UDP-N-acetyl-alpha-D-glucosamine. UTP + N-Acetyl-alpha-D-glucosamine 1-phosphate <=> Diphosphate + UDP-N-acetyl-alpha-D-glucosamine (R00416, EC 2.7.7.23). Catalysed by UDP-N-acetylglucosamine/UDP-N-acetylgalactosamine diphosphorylase: RhiXN_09718.

## Reaction sequence 25
(1) Chorismate <=> Prephenate (R01715, EC 5.4.99.5). Catalysed by chorismate mutase: RhiXN_09137.
(2) Prephenate <=> 3-(4-Hydroxyphenyl)pyruvate. Prephenate + NADP+ <=> 3-(4-Hydroxyphenyl)pyruvate + CO2 + NADPH + H+ (R01730, EC 1.3.1.13). Catalysed by prephenate dehydrogenase (NADP+): RhiXN_04878.
(3) 3-(4-Hydroxyphenyl)pyruvate <=> L-Tyrosine. L-Tyrosine + 2-Oxoglutarate <=> 3-(4-Hydroxyphenyl)pyruvate + L-Glutamate (R00734, EC 2.6.1.1, 2.6.1.5, 2.6.1.57, 2.6.1.9). Catalysed by histidinol-phosphate aminotransferase: RhiXN_08499; aromatic amino acid aminotransferase I / 2-aminoadipate transaminase: RhiXN_04072; aspartate aminotransferase, cytoplasmic: RhiXN_02030; aspartate aminotransferase, mitochondrial: RhiXN_11552.

## Reaction sequence 26
(1) Triacylglycerol <=> 1,2-Diacyl-sn-glycerol. Triacylglycerol + H2O <=> 1,2-Diacyl-sn-glycerol + Fatty acid (R02250, EC 3.1.1.3). Catalysed by triacylglycerol lipase: RhiXN_08821, RhiXN_11522; lipase ATG15: RhiXN_00097, RhiXN_01450.
(2) 1,2-Diacyl-sn-glycerol <=> 1-Acylglycerol. 1,2-Diacyl-sn-glycerol + H2O <=> 1-Acylglycerol + Fatty acid (R02687, EC 3.1.1.3). Catalysed by triacylglycerol lipase: RhiXN_08821, RhiXN_11522; lipase ATG15: RhiXN_00097, RhiXN_01450.
(3) 1-Acylglycerol <=> Glycerol. 1-Acylglycerol + H2O <=> Glycerol + Fatty acid (R01351, EC 3.1.1.23). Catalysed by acylglycerol lipase: RhiXN_08580.

## Reaction sequence 27
(1) alpha-D-Glucose <=> alpha-D-Glucose 6-phosphate. Reaction R01786 (RhiXN_00609), as in step 1 of reaction sequence 5.
(2) alpha-D-Glucose 6-phosphate <=> D-Glucose 1-phosphate. D-Glucose 1-phosphate <=> alpha-D-Glucose 6-phosphate (R00959, EC 5.4.2.2). Catalysed by phosphoglucomutase: RhiXN_05683.
(3) D-Glucose 1-phosphate <=> UDP-glucose. UTP + D-Glucose 1-phosphate <=> Diphosphate + UDP-glucose (R00289, EC 2.7.7.9). Catalysed by UTP--glucose-1-phosphate uridylyltransferase: RhiXN_06370.

## Reaction sequence 28
(1) Choline <=> Betaine aldehyde. Choline + Acceptor <=> Betaine aldehyde + Reduced acceptor (R01025, EC 1.1.99.1). Catalysed by choline dehydrogenase: RhiXN_05963.
(2) Betaine aldehyde <=> Betaine. Betaine aldehyde + NAD+ + H2O <=> Betaine + NADH + 2 H+ (R02565, EC 1.2.1.8). Catalysed by aldehyde dehydrogenase family 7 member A1: RhiXN_11030. Alternatively: Betaine aldehyde + NADP+ + H2O <=> Betaine + NADPH + 2 H+ (R02566, EC 1.2.1.8). Catalysed by aldehyde dehydrogenase family 7 member A1: RhiXN_11030.

## Reaction sequence 29
(1) Pectin <=> Pectate. Pectin + n H2O <=> n Methanol + Pectate (R02362, EC 3.1.1.11). Catalysed by pectinesterase: RhiXN_00809, RhiXN_01606, RhiXN_01616, RhiXN_12128.
(2) Pectate <=> Digalacturonate. Pectate + H2O <=> Digalacturonate + Pectate (R02360, EC 3.2.1.15). Catalysed by polygalacturonase: RhiXN_02361, RhiXN_02529, RhiXN_04767, RhiXN_06020, RhiXN_06451, RhiXN_07450, RhiXN_07500, RhiXN_07851, RhiXN_07853, RhiXN_07873, RhiXN_11713.
(3) Digalacturonate <=> D-Galacturonate. Digalacturonate + H2O <=> 2 D-Galacturonate (R07413, EC 3.2.1.67). Catalysed by galacturan 1,4-alpha-galacturonidase: RhiXN_00659, RhiXN_06958, RhiXN_08696, RhiXN_08697, RhiXN_10581.

## Reaction sequence 30
(1) Phosphatidylethanolamine <=> Phosphatidyl-N-methylethanolamine. S-Adenosyl-L-methionine + Phosphatidylethanolamine <=> S-Adenosyl-L-homocysteine + Phosphatidyl-N-methylethanolamine (R02056, EC 2.1.1.17). Catalysed by phosphatidylethanolamine/phosphatidyl-N-methylethanolamine N-methyltransferase: RhiXN_12137; phosphatidylethanolamine N-methyltransferase: RhiXN_02429, RhiXN_08200.
(2) Phosphatidyl-N-methylethanolamine <=> Phosphatidyl-N-dimethylethanolamine. S-Adenosyl-L-methionine + Phosphatidyl-N-methylethanolamine <=> S-Adenosyl-L-homocysteine + Phosphatidyl-N-dimethylethanolamine (R03424, EC 2.1.1.71). Catalysed by phosphatidylethanolamine/phosphatidyl-N-methylethanolamine N-methyltransferase: RhiXN_12137.
(3) Phosphatidyl-N-dimethylethanolamine <=> Phosphatidylcholine. S-Adenosyl-L-methionine + Phosphatidyl-N-dimethylethanolamine <=> S-Adenosyl-L-homocysteine + Phosphatidylcholine (R01320, EC 2.1.1.71). Catalysed by phosphatidylethanolamine/phosphatidyl-N-methylethanolamine N-methyltransferase: RhiXN_12137.

## Reaction sequence 31
(1) Carbamoyl phosphate + L-Ornithine <=> L-Citrulline. Carbamoyl phosphate + L-Ornithine <=> Orthophosphate + L-Citrulline (R01398, EC 2.1.3.3). Catalysed by ornithine carbamoyltransferase: RhiXN_07753.
(2) L-Citrulline + L-Aspartate <=> N-(L-Arginino)succinate. ATP + L-Citrulline + L-Aspartate <=> AMP + Diphosphate + N-(L-Arginino)succinate (R01954, EC 6.3.4.5). Catalysed by argininosuccinate synthase: RhiXN_05180.
(3) N-(L-Arginino)succinate <=> L-Arginine + Fumarate. N-(L-Arginino)succinate <=> Fumarate + L-Arginine (R01086, EC 4.3.2.1). Catalysed by argininosuccinate lyase: RhiXN_02026.

## Reaction sequence 32
(1) D-Mannose <=> D-Mannose 6-phosphate. ATP + D-Mannose <=> ADP + D-Mannose 6-phosphate (R01326, EC 2.7.1.1). Catalysed by hexokinase: RhiXN_00609.
(2) D-Mannose 6-phosphate <=> D-Mannose 1-phosphate (R01818, EC 5.4.2.8). Catalysed by phosphomannomutase: RhiXN_05169.
(3) D-Mannose 1-phosphate <=> GDP-mannose. GTP + D-Mannose 1-phosphate <=> Diphosphate + GDP-mannose (R00885, EC 2.7.7.13). Catalysed by mannose-1-phosphate guanylyltransferase: RhiXN_02194.

## Reaction sequence 33
(1) L-Serine + L-Homocysteine <=> L-Cystathionine. L-Serine + L-Homocysteine <=> L-Cystathionine + H2O (R01290, EC 4.2.1.22). Catalysed by cystathionine beta-synthase: RhiXN_08483.
(2) L-Cystathionine <=> L-Cysteine. L-Cystathionine + H2O <=> L-Cysteine + Ammonia + 2-Oxobutanoate (R01001, EC 4.4.1.1). Catalysed by cystathionine gamma-lyase: RhiXN_08362, RhiXN_12300, RhiXN_12301.

## Reaction sequence 34
(1) Starch <=> D-Glucose 1-phosphate. Starch + Orthophosphate <=> Amylose + D-Glucose 1-phosphate (R02111, EC 2.4.1.1). Catalysed by glycogen phosphorylase: RhiXN_08168; glycogen debranching enzyme: RhiXN_05093.
(2) D-Glucose 1-phosphate <=> D-Glucose 6-phosphate (R08639, EC 5.4.2.2). Catalysed by phosphoglucomutase: RhiXN_05683.

## Reaction sequence 35
(1) Octanoyl-[acp] <=> [Glycine cleavage system H]-N6-octanoyl-L-lysine. Octanoyl-[acp] + Glycine cleavage system H <=> [Glycine cleavage system H]-N6-octanoyl-L-lysine + Acyl-carrier protein (R12428, EC 2.3.1.181). Catalysed by lipoyl(octanoyl) transferase 2: RhiXN_01136.
(2) [Glycine cleavage system H]-N6-octanoyl-L-lysine <=> Dihydrolipoylprotein. [Glycine cleavage system H]-N6-octanoyl-L-lysine + [Fe-S] cluster scaffold protein carrying a [4Fe-4S]2+ cluster + 2 S-Adenosyl-L-methionine + 2 Reduced [2Fe-2S] ferredoxin + 8 H+ <=> Dihydrolipoylprotein + [Fe-S] cluster scaffold protein + 2 Hydrogen sulfide + 4 Fe2+ + 2 L-Methionine + 2 5'-Deoxyadenosine + 2 Oxidized [2Fe-2S] ferredoxin (R12424, EC 2.8.1.8). Catalysed by lipoyl synthase: RhiXN_08400.

## Reaction sequence 36
(1) GDP-mannose <=> GDP-4-dehydro-6-deoxy-D-mannose. GDP-mannose <=> GDP-4-dehydro-6-deoxy-D-mannose + H2O (R00888, EC 4.2.1.47). Catalysed by GDPmannose 4,6-dehydratase: RhiXN_11058.
(2) GDP-4-dehydro-6-deoxy-D-mannose <=> GDP-L-fucose. GDP-L-fucose + NADP+ <=> GDP-4-dehydro-6-deoxy-D-mannose + NADPH + H+ (R05692, EC 1.1.1.271). Catalysed by GDP-L-fucose synthase: RhiXN_10848.

## Reaction sequence 37 (genes listed for only part of it)
(1) trans,trans-Farnesyl diphosphate <=> Presqualene diphosphate. 2 trans,trans-Farnesyl diphosphate <=> Diphosphate + Presqualene diphosphate (R00702, EC 2.5.1.21). Catalysed by farnesyl-diphosphate farnesyltransferase: RhiXN_04778.
(2) Presqualene diphosphate <=> Squalene. Presqualene diphosphate + NADPH + H+ <=> Diphosphate + Squalene + NADP+ (R02872, EC 2.5.1.21). Catalysed by farnesyl-diphosphate farnesyltransferase: RhiXN_04778.
(3) Squalene <=> (S)-2,3-Epoxysqualene. Squalene + Oxygen + [Reduced NADPH---hemoprotein reductase] <=> (S)-2,3-Epoxysqualene + [Oxidized NADPH---hemoprotein reductase] + H2O (R02874, EC 1.14.14.17). Catalysed by squalene monooxygenase: RhiXN_04699.
(4) (S)-2,3-Epoxysqualene <=> Lanosterol (R03199, EC 5.4.99.7). Catalysed by lanosterol synthase: RhiXN_05057.
(5) Lanosterol <=> 4,4-Dimethyl-5alpha-cholesta-8,14,24-trien-3beta-ol. Lanosterol + 3 [Reduced NADPH---hemoprotein reductase] + 3 Oxygen <=> 4,4-Dimethyl-5alpha-cholesta-8,14,24-trien-3beta-ol + Formate + 3 [Oxidized NADPH---hemoprotein reductase] + 4 H2O (R05640, EC 1.14.14.154). Catalysed by sterol 14alpha-demethylase: RhiXN_02876.
(6) 4,4-Dimethyl-5alpha-cholesta-8,14,24-trien-3beta-ol <=> 14-Demethyllanosterol. 14-Demethyllanosterol + NADP+ <=> 4,4-Dimethyl-5alpha-cholesta-8,14,24-trien-3beta-ol + NADPH + H+ (R05639, EC 1.3.1.70). Catalysed by Delta14-sterol reductase: RhiXN_08842.
(7) 14-Demethyllanosterol <=> 4alpha-Methylzymosterol-4-carboxylate. 14-Demethyllanosterol + 6 Ferrocytochrome b5 + 3 Oxygen + 6 H+ <=> 4alpha-Methylzymosterol-4-carboxylate + 6 Ferricytochrome b5 + 4 H2O (R07509, EC 1.14.18.9). Catalysed by methylsterol monooxygenase: RhiXN_05645.
(8) 4alpha-Methylzymosterol-4-carboxylate <=> 3-Keto-4-methylzymosterol. 4alpha-Methylzymosterol-4-carboxylate + NADP+ <=> 3-Keto-4-methylzymosterol + NADPH + H+ + CO2 (R07494, EC 1.1.1.170). Catalysed by sterol-4alpha-carboxylate 3-dehydrogenase (decarboxylating): RhiXN_11495.
(9) 3-Keto-4-methylzymosterol <=> 4alpha-Methylzymosterol. 3-Keto-4-methylzymosterol + NADPH + H+ <=> 4alpha-Methylzymosterol + NADP+ (R07495, EC 1.1.1.270). Catalysed by 3-keto steroid reductase: RhiXN_04275.
(10) 4alpha-Methylzymosterol <=> 4alpha-Carboxy-5alpha-cholesta-8,24-dien-3beta-ol. 4alpha-Methylzymosterol + 6 Ferrocytochrome b5 + 3 Oxygen + 6 H+ <=> 4alpha-Carboxy-5alpha-cholesta-8,24-dien-3beta-ol + 6 Ferricytochrome b5 + 4 H2O (R12403, EC 1.14.18.9). Catalysed by methylsterol monooxygenase: RhiXN_05645.
(11) 4alpha-Carboxy-5alpha-cholesta-8,24-dien-3beta-ol <=> Zymosterone. 4alpha-Carboxy-5alpha-cholesta-8,24-dien-3beta-ol + NADP+ <=> Zymosterone + NADPH + H+ + CO2 (R12404, EC 1.1.1.170). Catalysed by sterol-4alpha-carboxylate 3-dehydrogenase (decarboxylating): RhiXN_11495.
(12) Zymosterone <=> Zymosterol. Zymosterone + NADPH + H+ <=> Zymosterol + NADP+ (R12405, EC 1.1.1.270). Catalysed by 3-keto steroid reductase: RhiXN_04275.
(13) Zymosterol <=> Fecosterol. S-Adenosyl-L-methionine + Zymosterol <=> S-Adenosyl-L-homocysteine + Fecosterol (R04427, EC 2.1.1.41). Catalysed by sterol 24-C-methyltransferase: RhiXN_00557, RhiXN_05850.
(14) Fecosterol <=> Episterol (R07497). Catalysed by C-8 sterol isomerase: RhiXN_09724.
(15) Episterol <=> 5-Dehydroepisterol. Episterol + 2 Ferrocytochrome b5 + Oxygen + 2 H+ <=> 5-Dehydroepisterol + 2 Ferricytochrome b5 + 2 H2O (R07491, EC 1.14.19.20). Catalysed by Delta7-sterol 5-desaturase: RhiXN_02799.
(16) 5-Dehydroepisterol <=> Ergosta-5,7,22,24(28)-tetraen-3beta-ol. 5-Dehydroepisterol + NADPH + H+ + Oxygen <=> Ergosta-5,7,22,24(28)-tetraen-3beta-ol + NADP+ + 2 H2O (R07506, EC 1.14.19.41). Catalysed by sterol 22-desaturase: RhiXN_01858.
(17) Ergosta-5,7,22,24(28)-tetraen-3beta-ol <=> Ergosterol. Reaction R05641.
(18) Ergosterol <=> Vitamin D2. Ergosterol + hn <=> Vitamin D2 (R03677). Non-enzymatic.

## Reaction sequence 38
(1) Dolichyl phosphate <=> N-Acetyl-D-glucosaminyldiphosphodolichol. UDP-N-acetyl-alpha-D-glucosamine + Dolichyl phosphate <=> UMP + N-Acetyl-D-glucosaminyldiphosphodolichol (R05969, EC 2.7.8.15). Catalysed by UDP-N-acetylglucosamine--dolichyl-phosphate N-acetylglucosaminephosphotransferase: RhiXN_01766.
(2) N-Acetyl-D-glucosaminyldiphosphodolichol <=> N,N'-Chitobiosyldiphosphodolichol. UDP-N-acetyl-D-glucosamine + N-Acetyl-D-glucosaminyldiphosphodolichol <=> UDP + N,N'-Chitobiosyldiphosphodolichol (R05970, EC 2.4.1.141). Catalysed by beta-1,4-N-acetylglucosaminyltransferase: RhiXN_01976.
(3) N,N'-Chitobiosyldiphosphodolichol <=> (GlcNAc)2 (Man)1 (PP-Dol)1. GDP-D-mannose + N,N'-Chitobiosyldiphosphodolichol <=> GDP + G00003 (R05972, EC 2.4.1.142). Catalysed by beta-1,4-mannosyltransferase: RhiXN_00384.
(4) (GlcNAc)2 (Man)1 (PP-Dol)1 <=> (GlcNAc)2 (Man)2 (PP-Dol)1. GDP-D-mannose + G00003 <=> GDP + G00004 (R05973, EC 2.4.1.132). Catalysed by alpha-1,3/alpha-1,6-mannosyltransferase: RhiXN_01473.
(5) (GlcNAc)2 (Man)2 (PP-Dol)1 <=> (GlcNAc)2 (Man)3 (PP-Dol)1. GDP-D-mannose + G00004 <=> GDP + G00005 (R06238, EC 2.4.1.257). Catalysed by alpha-1,3/alpha-1,6-mannosyltransferase: RhiXN_01473.
(6) (GlcNAc)2 (Man)3 (PP-Dol)1 <=> (GlcNAc)2 (Man)4 (PP-Dol)1. G00005 + GDP-D-mannose <=> G10526 + GDP (R06127, EC 2.4.1.131). Catalysed by alpha-1,2-mannosyltransferase: RhiXN_06345.
(7) (GlcNAc)2 (Man)4 (PP-Dol)1 <=> (GlcNAc)2 (Man)5 (PP-Dol)1. G10526 + GDP-D-mannose <=> G00006 + GDP (R06128, EC 2.4.1.131). Catalysed by alpha-1,2-mannosyltransferase: RhiXN_06345.
(8) (GlcNAc)2 (Man)5 (PP-Dol)1 <=> (GlcNAc)2 (Man)6 (PP-Dol)1. Dolichyl phosphate D-mannose + G00006 <=> Dolichyl phosphate + G10595 (R06258, EC 2.4.1.258). Catalysed by alpha-1,3-mannosyltransferase: RhiXN_10823.
(9) (GlcNAc)2 (Man)6 (PP-Dol)1 <=> (GlcNAc)2 (Man)7 (PP-Dol)1. Dolichyl phosphate D-mannose + G10595 <=> Dolichyl phosphate + G10596 (R06259, EC 2.4.1.259). Catalysed by alpha-1,2-mannosyltransferase: RhiXN_09871.
(10) (GlcNAc)2 (Man)7 (PP-Dol)1 <=> (GlcNAc)2 (Man)8 (PP-Dol)1. Dolichyl phosphate D-mannose + G10596 <=> Dolichyl phosphate + G10597 (R06260, EC 2.4.1.260). Catalysed by alpha-1,6-mannosyltransferase: RhiXN_02631, RhiXN_02632.
(11) (GlcNAc)2 (Man)8 (PP-Dol)1 <=> (GlcNAc)2 (Man)9 (PP-Dol)1. Dolichyl phosphate D-mannose + G10597 <=> Dolichyl phosphate + G00007 (R06261, EC 2.4.1.261). Catalysed by alpha-1,2-mannosyltransferase: RhiXN_09871.
(12) From the substrate of step 1: Dolichyl phosphate <=> Dolichyl beta-D-glucosyl phosphate. UDP-glucose + Dolichyl phosphate <=> UDP + Dolichyl beta-D-glucosyl phosphate (R01005, EC 2.4.1.117). Catalysed by dolichyl-phosphate beta-glucosyltransferase: RhiXN_05444.
(13) Dolichyl beta-D-glucosyl phosphate + (GlcNAc)2 (Man)9 (PP-Dol)1 <=> (Glc)1 (GlcNAc)2 (Man)9 (PP-Dol)1. Dolichyl D-glucosyl phosphate + G00007 <=> Dolichyl phosphate + G10598 (R06262, EC 2.4.1.267). Catalysed by alpha-1,3-glucosyltransferase: RhiXN_09129.
(14) (Glc)1 (GlcNAc)2 (Man)9 (PP-Dol)1 <=> (Glc)2 (GlcNAc)2 (Man)9 (PP-Dol)1. Dolichyl D-glucosyl phosphate + G10598 <=> Dolichyl phosphate + G10599 (R06263, EC 2.4.1.265). Catalysed by alpha-1,3-glucosyltransferase: RhiXN_04093.
(15) (Glc)2 (GlcNAc)2 (Man)9 (PP-Dol)1 <=> (Glc)3 (GlcNAc)2 (Man)9 (PP-Dol)1. Dolichyl D-glucosyl phosphate + G10599 <=> Dolichyl phosphate + G00008 (R06264, EC 2.4.1.256). Catalysed by alpha-1,2-glucosyltransferase: RhiXN_00793.

## Reaction sequence 39
(1) Acetyl-CoA + Oxaloacetate <=> Citrate. Reaction R00351 (RhiXN_03042, RhiXN_03296, RhiXN_02080), as in step 1 of reaction sequence 8.
(2) Citrate <=> Isocitrate. Reaction R01325 (RhiXN_11954), as in step 2 of reaction sequence 8. Then: Reaction R01900 (RhiXN_11954), as in step 2 of reaction sequence 8. Alternatively: Reaction R01324 (RhiXN_11954), as in step 2 of reaction sequence 8.
(3) Isocitrate <=> 2-Oxoglutarate. Reaction R01899 (RhiXN_00631), as in step 3 of reaction sequence 8. Then: Reaction R00268 (RhiXN_00631), as in step 3 of reaction sequence 8. Alternatively: Reaction R00267 (RhiXN_00631), as in step 3 of reaction sequence 8. Alternatively: Reaction R00709 (RhiXN_04258, RhiXN_04519), as in step 3 of reaction sequence 8.
(4) 2-Oxoglutarate + Enzyme N6-(lipoyl)lysine => [Dihydrolipoyllysine-residue succinyltransferase] S-succinyldihydrolipoyllysine. 2-Oxoglutarate + Thiamin diphosphate <=> 3-Carboxy-1-hydroxypropyl-ThPP + CO2 (R00621, EC 1.2.4.2). Catalysed by 2-oxoglutarate dehydrogenase E1 component: RhiXN_09325. Then: 3-Carboxy-1-hydroxypropyl-ThPP + Enzyme N6-(lipoyl)lysine <=> [Dihydrolipoyllysine-residue succinyltransferase] S-succinyldihydrolipoyllysine + Thiamin diphosphate (R03316, EC 1.2.4.2). Catalysed by 2-oxoglutarate dehydrogenase E1 component: RhiXN_09325. Alternatively: 2-Oxoglutarate + Enzyme N6-(lipoyl)lysine <=> [Dihydrolipoyllysine-residue succinyltransferase] S-succinyldihydrolipoyllysine + CO2 (R01700, EC 1.2.4.2). Catalysed by 2-oxoglutarate dehydrogenase E1 component: RhiXN_09325.

The pathway described above: Metabolic pathways - Rhizoctonia solani
KEGG pathway rsx01100
